One subsystem of Lactobacillus ruminis SPM0211 (Tjmoutinho/Lactobacillus), a genome-scale metabolic model of Ligilactobacillus ruminis SPM0211: 3 reactions and 2 genes.
The model file names no subsystems; reactions are grouped by the subsystem or pathway that their identifiers have in BiGG, VMH, KEGG or MetaCyc, so a group may be only a fragment of its pathway.

reaction | equation | compartment | EC | gene rule | PMID
rxn03366 | H2O + NADP + 5-(2'-Formylethyl)-4,6-dihydroxypicolinate <-> NADPH + 2 H+ + 5-(2'-Carboxyethyl)-4,6-dihydroxypicolinate | cytosol | 1.2.1.- | 1040964_._3_._peg_._104 | -
rxn03365 | H2O + NAD + 5-(2'-Formylethyl)-4,6-dihydroxypicolinate <-> NADH + 2 H+ + 5-(2'-Carboxyethyl)-4,6-dihydroxypicolinate | cytosol | 1.2.1.- | 1040964_._3_._peg_._104 | -
Indole-3-acetamide amidohydrolase | H2O + Indole-3-acetamide -> NH3 + Indoleacetate | cytosol | 3.5.1.4 | 1040964_._3_._peg_._1001 | -

Genes: 1040964_._3_._peg_._104, 1040964_._3_._peg_._1001

Subsystem: Tryptophan metabolism